Purine and Pyrimidine Biosynthesis in Escherichia coli str. K-12 substr. MG1655
Subsystem of m9-EX_glc__D_e10.0Context_Model (extrevaro/e-merlin), a genome-scale metabolic model of Escherichia coli str. K-12 substr. MG1655. It holds 22 reactions and 20 genes.
The model file names no subsystems; reactions are grouped by the subsystem or pathway that their identifiers have in BiGG, VMH, KEGG or MetaCyc, so a group may be only a fragment of its pathway.

1. Phosphoribosylaminoimidazole carboxylase (mutase rxn), EC 5.4.99.18
   5-amino-1-(5-phospho-D-ribosyl)imidazole-4-carboxylate <=> 5-phosphoribosyl-5-carboxyaminoimidazole  (cytosol)
   Genes: purE [b0523]

2. Adenylosuccinate synthase, EC 6.3.4.4
   L-Aspartate + GTP C10H12N5O14P3 + IMP C10H11N4O8P => N6-(1,2-Dicarboxyethyl)-AMP + GDP C10H12N5O11P2 + 2 H+ + Phosphate  (cytosol)
   Genes: purA [b4177]

3. Adenylsuccinate lyase, EC 4.3.2.2
   N6-(1,2-Dicarboxyethyl)-AMP <=> AMP C10H12N5O7P + Fumarate  (cytosol)
   Genes: purB [b1131]

4. Adenylosuccinate lyase, EC 4.3.2.2
   (S)-2-[5-Amino-1-(5-phospho-D-ribosyl)imidazole-4-carboxamido]succinate <=> 5-Amino-1-(5-Phospho-D-ribosyl)imidazole-4-carboxamide + Fumarate  (cytosol)
   Genes: purB [b1131]

5. Phosphoribosylaminoimidazolecarboxamide formyltransferase, EC 2.1.2.3
   10-Formyltetrahydrofolate + 5-Amino-1-(5-Phospho-D-ribosyl)imidazole-4-carboxamide <=> 5-Formamido-1-(5-phospho-D-ribosyl)imidazole-4-carboxamide + 5,6,7,8-Tetrahydrofolate  (cytosol)
   Genes: purH [b4006]

6. IMP cyclohydrolase, EC 2.1.2.3, 3.5.4.10
   H2O + IMP C10H11N4O8P <=> 5-Formamido-1-(5-phospho-D-ribosyl)imidazole-4-carboxamide  (cytosol)
   Genes: purH [b4006]

7. Phosphoribosylglycinamide formyltransferase, EC 2.1.2.2
   10-Formyltetrahydrofolate + N1-(5-Phospho-D-ribosyl)glycinamide <=> N2-Formyl-N1-(5-phospho-D-ribosyl)glycinamide + H+ + 5,6,7,8-Tetrahydrofolate  (cytosol)
   Genes: purN [b2500]

8. Phosphoribosylformylglycinamidine synthase, EC 6.3.5.3
   ATP C10H12N5O13P3 + N2-Formyl-N1-(5-phospho-D-ribosyl)glycinamide + L-Glutamine + H2O => ADP C10H12N5O10P2 + 2-(Formamido)-N1-(5-phospho-D-ribosyl)acetamidine + L-Glutamate + H+ + Phosphate  (cytosol)
   Genes: purL [b2557]

9. Phosphoribosylaminoimidazole synthase, EC 6.3.3.1
   ATP C10H12N5O13P3 + 2-(Formamido)-N1-(5-phospho-D-ribosyl)acetamidine => ADP C10H12N5O10P2 + 5-amino-1-(5-phospho-D-ribosyl)imidazole + 2 H+ + Phosphate  (cytosol)
   Genes: purM [b2499]

10. Phosphoribosylaminoimidazole carboxylase, EC 6.3.4.18
   5-amino-1-(5-phospho-D-ribosyl)imidazole + ATP C10H12N5O13P3 + Bicarbonate => 5-phosphoribosyl-5-carboxyaminoimidazole + ADP C10H12N5O10P2 + H+ + Phosphate  (cytosol)
   Genes: purK [b0522]

11. Fumarate dependent DHORD, EC 1.3.98.1
   (S)-Dihydroorotate + Fumarate => Orotate C5H3N2O4 + Succinate  (cytosol)

12. Orotate phosphoribosyltransferase, EC 2.4.2.10
   Orotidine 5'-phosphate + Diphosphate <=> Orotate C5H3N2O4 + 5-Phospho-alpha-D-ribose 1-diphosphate  (cytosol)
   Genes: pyrE [b3642]

13. Glutamine phosphoribosyldiphosphate amidotransferase, EC 2.4.2.14
   L-Glutamine + H2O + 5-Phospho-alpha-D-ribose 1-diphosphate => L-Glutamate + Diphosphate + 5-Phospho-beta-D-ribosylamine  (cytosol)
   Genes: purF [b2312]

14. Phosphoribosylglycinamide synthase, EC 6.3.4.13
   ATP C10H12N5O13P3 + Glycine + 5-Phospho-beta-D-ribosylamine <=> ADP C10H12N5O10P2 + N1-(5-Phospho-D-ribosyl)glycinamide + H+ + Phosphate  (cytosol)
   Genes: purD [b4005]

15. Aspartate carbamoyltransferase, EC 2.1.3.2
   L-Aspartate + Carbamoyl phosphate => N-Carbamoyl-L-aspartate + H+ + Phosphate  (cytosol)
   Genes: pyrB [b4245] or (pyrI [b4244] and pyrB [b4245])

16. Dihydroorotase, EC 3.5.2.3
   (S)-Dihydroorotate + H2O <=> N-Carbamoyl-L-aspartate + H+  (cytosol)
   Genes: pyrC [b1062]

17. CTP synthase (glutamine), EC 6.3.4.2
   ATP C10H12N5O13P3 + L-Glutamine + H2O + UTP C9H11N2O15P3 => ADP C10H12N5O10P2 + CTP C9H12N3O14P3 + L-Glutamate + 2 H+ + Phosphate  (cytosol)
   Genes: pyrG [b2780]

18. Dihydoorotic acid dehydrogenase (quinone8)
   (S)-Dihydroorotate + Ubiquinone-8 => Orotate C5H3N2O4 + Ubiquinol-8  (cytosol)
   Genes: pyrD [b0945]

19. IMP dehydrogenase, EC 1.1.1.205
   H2O + IMP C10H11N4O8P + NAD+ => H+ + NADH + Xanthosine 5'-phosphate  (cytosol)
   Genes: guaB [b2508]

20. GMP synthase, EC 6.3.5.2
   ATP C10H12N5O13P3 + L-Glutamine + H2O + Xanthosine 5'-phosphate => AMP C10H12N5O7P + L-Glutamate + GMP C10H12N5O8P + 2 H+ + Diphosphate  (cytosol)
   Genes: guaA [b2507]

21. Orotidine-5'-phosphate decarboxylase, EC 4.1.1.23
   H+ + Orotidine 5'-phosphate => CO2 + UMP C9H11N2O9P  (cytosol)
   Genes: pyrF [b1281]

22. Phosphoribosylaminoimidazolesuccinocarboxamide synthase, EC 6.3.2.6
   5-amino-1-(5-phospho-D-ribosyl)imidazole-4-carboxylate + L-Aspartate + ATP C10H12N5O13P3 => (S)-2-[5-Amino-1-(5-phospho-D-ribosyl)imidazole-4-carboxamido]succinate + ADP C10H12N5O10P2 + H+ + Phosphate  (cytosol)
   Genes: purC [b2476]